Organism: Saccharomyces cerevisiae S288C
Source: YMDB

Reactions of these enzymes among the pathway's metabolites:
1. PA(14:1(9Z)/14:1(11Z)) + Hydrogen Ion + Cytidine triphosphate => Pyrophosphate + CDP-DG(14:1(9Z)/14:1(11Z)); enzyme: Phosphatidate cytidylyltransferase (CDS1), Phosphatidate cytidylyltransferase, mitochondrial (TAM41)
2. CDP-DG(14:1(9Z)/14:1(11Z)) + Glycerol 3-phosphate => PGP(16:0/16:0) + Hydrogen Ion + Cytidine monophosphate; enzyme: CDP-diacylglycerol--glycerol-3-phosphate 3-phosphatidyltransferase (PGS1)
3. PGP(16:0/16:0) + water => phosphate + PG(16:0/16:0); enzyme: Phosphatidylglycerophosphatase GEP4, mitochondrial (GEP4)
4. PG(16:0/16:0) + CDP-DG(16:1(11Z)/24:1(9Z)) => Cytidine monophosphate + Hydrogen Ion + CL(14:1(9Z)/14:1(11Z)/16:1(11Z)/24:1(9Z)); enzyme: Cardiolipin synthase (CRD1)
5. CL(14:1(9Z)/14:1(11Z)/16:1(11Z)/24:1(9Z)) => 1-MLCL(0:0/16:0/16:0/16:0); enzyme: Cld1p (N1P9W4)
6. 2-MLCL(16:0/16:0/16:0/0:0) => CL(14:1(9Z)/14:1(11Z)/16:1(11Z)/24:1(9Z)); enzyme: Taz1p (N1NWI7)

Proteins:
Probable 1-acyl-sn-glycerol-3-phosphate acyltransferase (SLC1, YDL052C, P33333); Glycerol-3-phosphate O-acyltransferase 1 (GPT1, YBL011W, P32784); Glycerol-3-phosphate O-acyltransferase 2 (GPT2, YKR067W, P36148); Lysophospholipid acyltransferase (ALE1, YOR175C, Q08548); CDP-diacylglycerol--glycerol-3-phosphate 3-phosphatidyltransferase (PGS1, YCL004W, P25578); Phosphatidate cytidylyltransferase (CDS1, YBR029C, P38221); Cardiolipin synthase (CRD1, YDL142C, Q07560); Lipase 5 (TGL5, YOR081C, Q12043); Lipase 4 (TGL4, YKR089C, P36165); Phosphatidylglycerophosphatase GEP4, mitochondrial (GEP4, YHR100C, P38812); Taz1p (N1NWI7); Cld1p (N1P9W4); Mitochondrial distribution and morphology protein 35 (MDM35, YKL053C-A, O60200); Mitochondrial distribution and morphology protein 10 (MDM10, YAL010C, P18409); Maintenance of mitochondrial morphology protein 1 (MMM1, YLL006W, P41800); Mitochondrial distribution and morphology protein 34 (MDM34, YGL219C, P53083); Phosphatidate cytidylyltransferase, mitochondrial (TAM41, YGR046W, P53230); Protein UPS1, mitochondrial (UPS1, YLR193C, Q05776); Lysophosphatidic acid:oleoyl-CoA acyltransferase 1 (LOA1, YPR139C, Q06508); Mitochondrial distribution and morphology protein 12 (MDM12, YOL009C, Q92328)

Metabolites:
Coenzyme A; Glycerol 3-phosphate; Pyrophosphate; LPA(16:0/0:0); Cytidine triphosphate; Palmityl-CoA; Dihydroxyacetone phosphate; Cytidine monophosphate; NADPH; NADP; hexadec-2-enoyl-CoA; palmitoyl-CoA; hydron; water; phosphate; PA(16:0/16:1(9Z)); CL(14:1(9Z)/14:1(11Z)/16:1(11Z)/24:1(9Z)); 1-MLCL(0:0/16:0/16:0/16:0); 2-MLCL(16:0/16:0/16:0/0:0); CDP-DG(14:1(9Z)/14:1(11Z)); CDP-DG(16:1(11Z)/24:1(9Z)); PA(14:1(9Z)/14:1(11Z)); PGP(16:0/16:0); PG(16:0/16:0); Glycerone phosphate

Pathway: Cardiolipin Biosynthesis CL(14:1(9Z)/14:1(11Z)/16:1(11Z)/24:1(9Z)) (PW010439)